One subsystem of MAG4 (Sahak212/metabolic_models), a genome-scale metabolic model of an organism or community that the file does not name: 6 reactions and 3 genes.

- Fumarate + Menaquinol 8 => Succinate + Menaquinone 8 in the cytosol. fumarate reductase (EC 1.3.5.1), encoded by (contig_2_332101_333807 or contig_4_202055_200385) and contig_3_155249_153459.
- Succinate + Ubiquinone-8 => Fumarate + Ubiquinol-8 in the cytosol. fumarate reductase complex (i.e. FRD, involved in anaerobic respiration, repressed in aerobic respiration) (EC 1.3.5.1), encoded by contig_2_332101_333807 or contig_4_202055_200385.
- Fumarate + 2-Demethylmenaquinol 8 => Succinate + 2-Demethylmenaquinone 8 in the cytosol. fumarate reductase (EC 1.3.5.1), encoded by (contig_2_332101_333807 or contig_4_202055_200385) and contig_3_155249_153459.
- Succinate + Ubiquinone-6 => Fumarate + Ubiquinol-6 in the cytosol. Succinic dehydrogenase (EC 1.3.5.1), encoded by contig_2_332101_333807 or contig_4_202055_200385.
- Fumarate [cytosol] + mql7 [extracellular space] <=> Succinate [cytosol] + Menaquinone 7 [extracellular space]. succinate dehydrogenase (menaquinol 7:0 proton) (EC 1.3.5.1), encoded by (contig_2_332101_333807 or contig_4_202055_200385) and contig_3_155249_153459.
- Fumarate [cytosol] + methymenaquinol 7 [extracellular space] => Succinate [cytosol] + methylmenaquinone 7 [extracellular space]. succinate dehydrogenase (methylmenaquinol 7: 0proton) (EC 1.3.5.1), encoded by (contig_2_332101_333807 or contig_4_202055_200385) and contig_3_155249_153459.

Subsystem: aerobic respiration I (cytochrome c)